AGORA2 Escherichia coli AD30: Ascorbate and aldarate metabolism
Organism: Escherichia coli AD30
7 reactions and 10 genes.

reaction | equation | compartment | EC | gene rule | PMID
2-Dehydro-3-deoxy-L-arabinonate hydro-lyase | 2-Dehydro-3-deoxy-L-pentonate -> 2,5-Dioxopentanoate + H2O | cytosol | 4.2.1.43 | ECAD30_RS14340 or WP_000048190.1 | -
L-ascorbate 6-phosphate lactonase | L-ascorbate-6-phosphate + H2O -> 3-keto-L-gulonate-6-phosphate + H+ | cytosol | 3.1.1.- | ECAD30_RS11690 | -
galactarate dehydratase | D-Galactarate -> 5-Dehydro-4-deoxy-D-glucarate + H2O | cytosol | 4.2.1.42 | (ECAD30_RS17945 or WP_001273731.1) or (ECAD30_RS14400 or WP_000699414.1) | -
5-dehydro-4-deoxyglucarate aldolase | 5-Dehydro-4-deoxy-D-glucarate -> 2-Hydroxy-3-oxopropanoate + Pyruvate | cytosol | 4.1.2.20 | ECAD30_RS17935 | -
2-dehydro-3-deoxyglucarate aldolase (EC 4.1.2.20) | 2-Hydroxy-3-oxopropanoate + Pyruvate <-> 2-Dehydro-3-deoxy-D-glucarate | cytosol | 4.1.2.20 | ECAD30_RS17935 | -
glucarate dehydratase | D-glucarate(2-) -> 5-Dehydro-4-deoxy-D-glucarate + H2O | cytosol | 4.2.1.40 | ECAD30_RS15480 or WP_000098259.1 | -
D-glucarate hydro-lyase | D-glucarate(2-) -> 2-Dehydro-3-deoxy-D-glucarate + H2O | cytosol | 4.2.1.40 | ECAD30_RS15480 or WP_000098259.1 | -

Genes: ECAD30_RS14340, WP_000048190.1, ECAD30_RS17935, ECAD30_RS11690, ECAD30_RS17945, WP_001273731.1, ECAD30_RS14400, WP_000699414.1, ECAD30_RS15480, WP_000098259.1